Selenocompound metabolism in Legionella wadsworthii
Subsystem of 28088.5 (emmamglass/ProbioticsAndWomensHealth), a genome-scale metabolic model of Legionella wadsworthii. It holds 5 reactions and 17 genes.
The model file names no subsystems; reactions are grouped by the subsystem or pathway that their identifiers have in BiGG, VMH, KEGG or MetaCyc, so a group may be only a fragment of its pathway.
Identifiers like ipo:Ilyop_2474 are KEGG genes, often of other species, which seem to stand in for this genome's matching genes.

- 3 NADPH + Selenite + 4 H+ <=> 3 NADP + Selenide + 3 H2O in the cytosol. Hydrogen selenide:NADP+ oxidoreductase (EC 1.8.1.-, 1.8.1.9), encoded by ipo:Ilyop_2474 or ccun:CCUN_1331 or tfa:BW733_11380 or ljr:NCTC11533_01156 or hdl:HALDL1_09755 or lcj:NCTC11976_02024 or sti:Sthe_0596 or mmin:MMIN_38450.
- H2O + ATP + Selenide <=> Selenophosphate + Phosphate + AMP + H+ in the cytosol. Selenide,Water Dikinase (EC 2.7.9.3), encoded by spiu:SPICUR_01395.
- Methylselenic acid + 2 NADPH + 3 H+ <=> Methaneselenol + 2 H2O + 2 NADP in the cytosol. methaneselenol:NADP+ oxidoreductase (EC 1.8.1.9), encoded by ipo:Ilyop_2474 or ccun:CCUN_1331 or tfa:BW733_11380 or ljr:NCTC11533_01156 or hdl:HALDL1_09755 or lcj:NCTC11976_02024 or sti:Sthe_0596 or mmin:MMIN_38450.
- Selenate + ATP <=> PPi + Adenylylselenate in the cytosol. ATP:selenate adenylyltransferase (EC 2.7.7.4), encoded by brk:CWS35_01960 or taz:TREAZ_1731 or nio:NITINOP_1277 or capq:CGC52_02715 or acry:AC20117_02190 or azz:DEW08_13305 or pmob:HG718_01310.
- Selenocystathionine + H2O <=> Selenohomocysteine + NH3 + Pyruvate in the cytosol. Selenocystathionine L-homocysteine-lyase (deaminating) (EC 4.4.1.8), encoded by lcj:NCTC11976_01631.

Genes: ipo:Ilyop_2474, ccun:CCUN_1331, tfa:BW733_11380, ljr:NCTC11533_01156, hdl:HALDL1_09755, lcj:NCTC11976_02024, sti:Sthe_0596, mmin:MMIN_38450, brk:CWS35_01960, taz:TREAZ_1731, nio:NITINOP_1277, capq:CGC52_02715, acry:AC20117_02190, azz:DEW08_13305, pmob:HG718_01310, lcj:NCTC11976_01631, spiu:SPICUR_01395